One subsystem of SGB_021 (petemeng/metagenomics-best-practices), a genome-scale metabolic model of an organism or community that the file does not name: 3 reactions and 1 gene.

1. ATP:D-ribulose 5-phosphotransferase, EC 2.7.1.16
   ATP + D-Ribulose => H+ + ADP + D-Ribulose5-phosphate  (cytosol)
   Genes: SGB_021__k141_27429_2

2. ATP:L-ribulose 5-phosphotransferase, EC 2.7.1.16
   ATP + L-Ribulose => H+ + ADP + L-ribulose-5-phosphate  (cytosol)
   Genes: SGB_021__k141_27429_2

3. ATP:D-ribulose 5-phosphotransferase, EC 2.7.1.16
   ATP + alpha-D-Ribulose => H+ + ADP + D-Ribulose5-phosphate  (cytosol)
   Genes: SGB_021__k141_27429_2

Subsystem: L-arabinose degradation I